A KEGG organism pathway
Organism: Aythya fuligula (tufted duck) (Eukaryotes > Animals > Birds > Anseriformes) (part 2 of 2)
The steps and any description are KEGG's general ones. This genome's genes are matched to them by orthology.

Reaction sequence 2:
(25) Butanoyl-CoA <=> Crotonoyl-CoA. Butanoyl-CoA + FAD <=> FADH2 + Crotonoyl-CoA (R01175, EC 1.3.3.6, 1.3.8.1, 1.3.8.7). Catalysed by acyl-CoA oxidase: ACOX3, ACOX1; butyryl-CoA dehydrogenase: ACADS; acyl-CoA dehydrogenase: ACADM; short-chain 2-methylacyl-CoA dehydrogenase: ACADSB.
(26) Crotonoyl-CoA <=> (S)-3-Hydroxybutanoyl-CoA. (S)-3-Hydroxybutanoyl-CoA <=> Crotonoyl-CoA + H2O (R03026, EC 4.2.1.17). Catalysed by enoyl-CoA hydratase: ECHS1; enoyl-CoA hydratase / 3-hydroxyacyl-CoA dehydrogenase / 3,2-trans-enoyl-CoA isomerase: EHHADH; enoyl-CoA hydratase / long-chain 3-hydroxyacyl-CoA dehydrogenase: HADHA.
(27) (S)-3-Hydroxybutanoyl-CoA <=> Acetoacetyl-CoA. (S)-3-Hydroxybutanoyl-CoA + NAD+ <=> Acetoacetyl-CoA + NADH + H+ (R01975, EC 1.1.1.35). Catalysed by 3-hydroxyacyl-CoA dehydrogenase: HADH; enoyl-CoA hydratase / 3-hydroxyacyl-CoA dehydrogenase / 3,2-trans-enoyl-CoA isomerase: EHHADH.
(28) Acetoacetyl-CoA <=> Acetyl-CoA. 2 Acetyl-CoA <=> CoA + Acetoacetyl-CoA (R00238, EC 2.3.1.16, 2.3.1.9). Catalysed by acetyl-CoA C-acetyltransferase: ACAT2, ACAT1; acetyl-CoA acyltransferase 2: ACAA2; acetyl-CoA acyltransferase: HADHB; acetyl-CoA acyltransferase 1: ACAA1.

Reaction sequence 3:
(1) Acyl-CoA + Acetyl-CoA => 3-Oxoacyl-CoA. Acyl-CoA + Acetyl-CoA <=> CoA + 3-Oxoacyl-CoA (R00391, EC 2.3.1.16). Catalysed by acetyl-CoA acyltransferase 2: ACAA2; acetyl-CoA acyltransferase: HADHB.
(2) 3-Oxoacyl-CoA => (3S)-3-Hydroxyacyl-CoA. (3S)-3-Hydroxyacyl-CoA + NAD+ <=> 3-Oxoacyl-CoA + NADH + H+ (R01778, EC 1.1.1.211, 1.1.1.35). Catalysed by 3-hydroxyacyl-CoA dehydrogenase: HADH; enoyl-CoA hydratase / long-chain 3-hydroxyacyl-CoA dehydrogenase: HADHA.
(3) (3S)-3-Hydroxyacyl-CoA => trans-2,3-Dehydroacyl-CoA. (3S)-3-Hydroxyacyl-CoA <=> trans-2,3-Dehydroacyl-CoA + H2O (R02685, EC 4.2.1.17). Catalysed by enoyl-CoA hydratase: ECHS1; enoyl-CoA hydratase / long-chain 3-hydroxyacyl-CoA dehydrogenase: HADHA.
(4) trans-2,3-Dehydroacyl-CoA => Acyl-CoA. Acyl-CoA + NADP+ <=> trans-2,3-Dehydroacyl-CoA + NADPH + H+ (R07162, EC 1.3.1.38). Catalysed by mitochondrial enoyl-[acyl-carrier protein] reductase / trans-2-enoyl-CoA reductase: MECR.
(5) From the substrate of step 1: Butanoyl-CoA + Acetyl-CoA <=> 3-Oxohexanoyl-CoA. Reaction R01177 (ACAT2, ACAT1, ACAA2, HADHB, ACAA1), as in step 24 of reaction sequence 2.
(6) 3-Oxohexanoyl-CoA <=> (S)-Hydroxyhexanoyl-CoA. Reaction R04748 (HADH, EHHADH, HADHA), as in step 23 of reaction sequence 2.
(7) (S)-Hydroxyhexanoyl-CoA <=> trans-Hex-2-enoyl-CoA. Reaction R04749 (ECHS1, EHHADH, HADHA), as in step 22 of reaction sequence 2.
(8) trans-Hex-2-enoyl-CoA => Hexanoyl-CoA. trans-Hex-2-enoyl-CoA + NADPH + H+ <=> Hexanoyl-CoA + NADP+ (R06985, EC 1.3.1.38). Catalysed by mitochondrial enoyl-[acyl-carrier protein] reductase / trans-2-enoyl-CoA reductase: MECR.
(9) Hexanoyl-CoA + Acetyl-CoA <=> 3-Oxooctanoyl-CoA. Reaction R04747 (ACAA2, HADHB, ACAA1), as in step 20 of reaction sequence 2.
(10) 3-Oxooctanoyl-CoA <=> (S)-3-Hydroxyoctanoyl-CoA. Reaction R04745 (HADH, EHHADH, HADHA), as in step 19 of reaction sequence 2.
(11) (S)-3-Hydroxyoctanoyl-CoA <=> trans-Oct-2-enoyl-CoA. Reaction R04746 (ECHS1, EHHADH, HADHA), as in step 18 of reaction sequence 2.
(12) trans-Oct-2-enoyl-CoA => Octanoyl-CoA. Octanoyl-CoA + NADP+ <=> trans-Oct-2-enoyl-CoA + NADPH + H+ (R03776, EC 1.3.1.38). Catalysed by mitochondrial enoyl-[acyl-carrier protein] reductase / trans-2-enoyl-CoA reductase: MECR.
(13) Octanoyl-CoA + Acetyl-CoA <=> 3-Oxodecanoyl-CoA. Reaction R03778 (ACAA2, HADHB, ACAA1), as in step 16 of reaction sequence 2.
(14) 3-Oxodecanoyl-CoA <=> (S)-Hydroxydecanoyl-CoA. Reaction R04743 (HADH, EHHADH, HADHA), as in step 15 of reaction sequence 2.
(15) (S)-Hydroxydecanoyl-CoA <=> trans-Dec-2-enoyl-CoA. Reaction R04744 (ECHS1, EHHADH, HADHA), as in step 14 of reaction sequence 2.
(16) trans-Dec-2-enoyl-CoA => Decanoyl-CoA. Decanoyl-CoA + NADP+ <=> trans-Dec-2-enoyl-CoA + NADPH + H+ (R04753, EC 1.3.1.38). Catalysed by mitochondrial enoyl-[acyl-carrier protein] reductase / trans-2-enoyl-CoA reductase: MECR.
(17) Decanoyl-CoA + Acetyl-CoA <=> 3-Oxododecanoyl-CoA. Reaction R04742 (ACAA2, HADHB, ACAA1), as in step 12 of reaction sequence 2.
(18) 3-Oxododecanoyl-CoA <=> (S)-3-Hydroxydodecanoyl-CoA. Reaction R04741 (HADH, EHHADH, HADHA), as in step 11 of reaction sequence 2.
(19) (S)-3-Hydroxydodecanoyl-CoA <=> 2-trans-Dodecenoyl-CoA. Reaction R04170 (ECHS1, EHHADH, HADHA), as in step 10 of reaction sequence 2.
(20) 2-trans-Dodecenoyl-CoA => Lauroyl-CoA. Lauroyl-CoA + NADP+ <=> 2-trans-Dodecenoyl-CoA + NADPH + H+ (R03856, EC 1.3.1.38). Catalysed by mitochondrial enoyl-[acyl-carrier protein] reductase / trans-2-enoyl-CoA reductase: MECR.
(21) Lauroyl-CoA + Acetyl-CoA <=> 3-Oxotetradecanoyl-CoA. Reaction R03858 (ACAA2, HADHB, ACAA1), as in step 8 of reaction sequence 2.
(22) 3-Oxotetradecanoyl-CoA <=> (S)-3-Hydroxytetradecanoyl-CoA. Reaction R04739 (HADH, EHHADH, HADHA), as in step 7 of reaction sequence 2.
(23) (S)-3-Hydroxytetradecanoyl-CoA <=> trans-Tetradec-2-enoyl-CoA. Reaction R04740 (ECHS1, EHHADH, HADHA), as in step 6 of reaction sequence 2.
(24) trans-Tetradec-2-enoyl-CoA => Tetradecanoyl-CoA. Tetradecanoyl-CoA + NADP+ <=> trans-Tetradec-2-enoyl-CoA + NADPH + H+ (R03989, EC 1.3.1.38). Catalysed by mitochondrial enoyl-[acyl-carrier protein] reductase / trans-2-enoyl-CoA reductase: MECR.
(25) Tetradecanoyl-CoA + Acetyl-CoA <=> 3-Oxopalmitoyl-CoA. Reaction R03991 (ACAA2, HADHB, ACAA1), as in step 4 of reaction sequence 2.
(26) 3-Oxopalmitoyl-CoA <=> (S)-3-Hydroxyhexadecanoyl-CoA. Reaction R04737 (HADH, EHHADH, HADHA), as in step 3 of reaction sequence 2.
(27) (S)-3-Hydroxyhexadecanoyl-CoA <=> trans-Hexadec-2-enoyl-CoA. Reaction R04738 (ECHS1, EHHADH, HADHA), as in step 2 of reaction sequence 2.
(28) trans-Hexadec-2-enoyl-CoA => Palmitoyl-CoA. Palmitoyl-CoA + NADP+ <=> trans-Hexadec-2-enoyl-CoA + NADPH + H+ (R01278, EC 1.3.1.38). Catalysed by mitochondrial enoyl-[acyl-carrier protein] reductase / trans-2-enoyl-CoA reductase: MECR.

Reaction sequence 4:
(1) (6Z,9Z,12Z,15Z,18Z,21Z)-Tetracosahexaenoyl-CoA => (2E,6Z,9Z,12Z,15Z,18Z,21Z)-Tetracosaheptaenoyl-CoA. (6Z,9Z,12Z,15Z,18Z,21Z)-Tetracosahexaenoyl-CoA + Oxygen <=> (2E,6Z,9Z,12Z,15Z,18Z,21Z)-Tetracosaheptaenoyl-CoA + Hydrogen peroxide (R07934, EC 1.3.3.6). Catalysed by acyl-CoA oxidase: ACOX3, ACOX1.
(2) (2E,6Z,9Z,12Z,15Z,18Z,21Z)-Tetracosaheptaenoyl-CoA => (3R,6Z,9Z,12Z,15Z,18Z,21Z)-3-Hydroxytetracosahexaenoyl-CoA. (3R,6Z,9Z,12Z,15Z,18Z,21Z)-3-Hydroxytetracosahexaenoyl-CoA <=> (2E,6Z,9Z,12Z,15Z,18Z,21Z)-Tetracosaheptaenoyl-CoA + H2O (R07935, EC 4.2.1.119). Catalysed by (3R)-3-hydroxyacyl-CoA dehydrogenase / 3a,7a,12a-trihydroxy-5b-cholest-24-enoyl-CoA hydratase / enoyl-CoA hydratase 2: HSD17B4 (116500754).
(3) (3R,6Z,9Z,12Z,15Z,18Z,21Z)-3-Hydroxytetracosahexaenoyl-CoA => (6Z,9Z,12Z,15Z,18Z,21Z)-3-Oxotetracosahexaenoyl-CoA. (3R,6Z,9Z,12Z,15Z,18Z,21Z)-3-Hydroxytetracosahexaenoyl-CoA + NAD+ <=> (6Z,9Z,12Z,15Z,18Z,21Z)-3-Oxotetracosahexaenoyl-CoA + NADH + H+ (R07936, EC 1.1.1.-). Catalysed by (3R)-3-hydroxyacyl-CoA dehydrogenase / 3a,7a,12a-trihydroxy-5b-cholest-24-enoyl-CoA hydratase / enoyl-CoA hydratase 2: HSD17B4.
(4) (6Z,9Z,12Z,15Z,18Z,21Z)-3-Oxotetracosahexaenoyl-CoA => (4Z,7Z,10Z,13Z,16Z,19Z)-Docosahexaenoyl-CoA. (4Z,7Z,10Z,13Z,16Z,19Z)-Docosahexaenoyl-CoA + Acetyl-CoA <=> CoA + (6Z,9Z,12Z,15Z,18Z,21Z)-3-Oxotetracosahexaenoyl-CoA (R07937, EC 2.3.1.16, 2.3.1.176). Catalysed by acetyl-CoA acyltransferase 1: ACAA1; sterol carrier protein 2: SCP2 (116491991).
(5) New starting compound: (6Z,9Z,12Z,15Z,18Z)-Tetracosapentaenoyl-CoA => (2E,6Z,9Z,12Z,15Z,18Z)-Tetracosahexaenoyl-CoA. (6Z,9Z,12Z,15Z,18Z)-Tetracosapentaenoyl-CoA + Oxygen <=> (2E,6Z,9Z,12Z,15Z,18Z)-Tetracosahexaenoyl-CoA + Hydrogen peroxide (R07950, EC 1.3.3.6). Catalysed by acyl-CoA oxidase: ACOX3, ACOX1.
(6) (2E,6Z,9Z,12Z,15Z,18Z)-Tetracosahexaenoyl-CoA => (3R,6Z,9Z,12Z,15Z,18Z)-3-Hydroxytetracosapentaenoyl-CoA. (3R,6Z,9Z,12Z,15Z,18Z)-3-Hydroxytetracosapentaenoyl-CoA <=> (2E,6Z,9Z,12Z,15Z,18Z)-Tetracosahexaenoyl-CoA + H2O (R07951, EC 4.2.1.119). Catalysed by (3R)-3-hydroxyacyl-CoA dehydrogenase / 3a,7a,12a-trihydroxy-5b-cholest-24-enoyl-CoA hydratase / enoyl-CoA hydratase 2: HSD17B4.
(7) (3R,6Z,9Z,12Z,15Z,18Z)-3-Hydroxytetracosapentaenoyl-CoA => (6Z,9Z,12Z,15Z,18Z)-3-Oxotetracosapentaenoyl-CoA. (3R,6Z,9Z,12Z,15Z,18Z)-3-Hydroxytetracosapentaenoyl-CoA + NAD+ <=> (6Z,9Z,12Z,15Z,18Z)-3-Oxotetracosapentaenoyl-CoA + NADH + H+ (R07952, EC 1.1.1.-). Catalysed by (3R)-3-hydroxyacyl-CoA dehydrogenase / 3a,7a,12a-trihydroxy-5b-cholest-24-enoyl-CoA hydratase / enoyl-CoA hydratase 2: HSD17B4.
(8) (6Z,9Z,12Z,15Z,18Z)-3-Oxotetracosapentaenoyl-CoA => (4Z,7Z,10Z,13Z,16Z)-Docosapentaenoyl-CoA. (4Z,7Z,10Z,13Z,16Z)-Docosapentaenoyl-CoA + Acetyl-CoA <=> CoA + (6Z,9Z,12Z,15Z,18Z)-3-Oxotetracosapentaenoyl-CoA (R07953, EC 2.3.1.16, 2.3.1.176). Catalysed by acetyl-CoA acyltransferase 1: ACAA1; sterol carrier protein 2: SCP2.

Reaction sequence 5:
(1) Acetyl-CoA => Malonyl-CoA. ATP + Acetyl-CoA + HCO3- <=> ADP + Orthophosphate + Malonyl-CoA (R00742, EC 6.4.1.2). Catalysed by acetyl-CoA carboxylase / biotin carboxylase 1: ACACA (116497371).
(2) Malonyl-CoA => Malonyl-[acyl-carrier protein]. Malonyl-CoA + Acyl-carrier protein <=> CoA + Malonyl-[acyl-carrier protein] (R01626, EC 2.3.1.39, 2.3.1.85). Catalysed by [acyl-carrier-protein] S-malonyltransferase: MCAT (116485843); fatty acid synthase, animal type: FASN.
(3) From the substrate of step 1: Acetyl-CoA => Acetyl-[acyl-carrier protein]. Acetyl-CoA + Acyl-carrier protein <=> CoA + Acetyl-[acyl-carrier protein] (R01624, EC 2.3.1.85). Catalysed by fatty acid synthase, animal type: FASN.
(4) Acetyl-[acyl-carrier protein] + Malonyl-[acyl-carrier protein] => Acetoacetyl-[acp]. Reaction R04355 (FASN, OXSM), as in step 1 of reaction sequence 1.

Further reactions:
Hexadecanoic acid => Palmitoyl-CoA. ATP + Hexadecanoic acid + CoA <=> AMP + Palmitoyl-CoA + Diphosphate (R01280, EC 6.2.1.3). Catalysed by long-chain-fatty-acid---CoA ligase: ACSL1 (116488866), ACSL5 (116491486), ACSL3 (116492353), ACSL4 (116494297), ACSL6 (116495017); long-chain-fatty-acid---CoA ligase: ACSBG1 (116493335), ACSBG2 (116499133).
Hexadecanoyl-[acp] => Hexadecanoic acid. Hexadecanoyl-[acp] + H2O <=> Acyl-carrier protein + Hexadecanoic acid (R01706, EC 2.3.1.85). Catalysed by fatty acid synthase, animal type: FASN.
Hexadecanoyl-[acp] => 3-Oxostearoyl-[acp]. Hexadecanoyl-[acp] + Malonyl-[acyl-carrier protein] <=> 3-Oxostearoyl-[acp] + Acyl-carrier protein + CO2 (R07762, EC 2.3.1.179, 2.3.1.199). Catalysed by 3-oxoacyl-[acyl-carrier-protein] synthase II: OXSM; elongation of very long chain fatty acids protein 6: ELOVL6 (116489082), ELOVL3 (116491427).
Palmitoyl-CoA => Hexadecanoic acid. Palmitoyl-CoA + H2O <=> CoA + Hexadecanoic acid (R01274, EC 3.1.2.22). Catalysed by palmitoyl-protein thioesterase: PPT1 (116497995).
Palmitoyl-CoA => 3-Oxostearoyl-CoA. Malonyl-CoA + Palmitoyl-CoA <=> 3-Oxostearoyl-CoA + CoA + CO2 (R07758, EC 2.3.1.199). Catalysed by elongation of very long chain fatty acids protein 6: ELOVL6, ELOVL3.
3-Oxostearoyl-CoA => 3-Hydroxyoctadecanoyl-CoA. 3-Oxostearoyl-CoA + NADPH + H+ <=> 3-Hydroxyoctadecanoyl-CoA + NADP+ (R07759, EC 1.1.1.330). Catalysed by 17beta-estradiol 17-dehydrogenase / very-long-chain 3-oxoacyl-CoA reductase: HSD17B12 (116489718).
3-Hydroxyoctadecanoyl-CoA => (2E)-Octadecenoyl-CoA. 3-Hydroxyoctadecanoyl-CoA <=> (2E)-Octadecenoyl-CoA + H2O (R07760, EC 4.2.1.134). Catalysed by very-long-chain (3R)-3-hydroxyacyl-CoA dehydratase: HACD1 (116485776), HACD2 (116490532), HACD3 (116493330), HACD4 (116500760).
(2E)-Octadecenoyl-CoA => Stearoyl-CoA. (2E)-Octadecenoyl-CoA + NADPH + H+ <=> Stearoyl-CoA + NADP+ (R07761, EC 1.3.1.93). Catalysed by very-long-chain enoyl-CoA reductase: TECR (116491679).
Links Stearoyl-CoA and Oleoyl-CoA. Stearoyl-CoA + 2 Ferrocytochrome b5 + Oxygen + 2 H+ <=> Oleoyl-CoA + 2 Ferricytochrome b5 + 2 H2O (R02222, EC 1.14.19.1). Catalysed by stearoyl-CoA desaturase (Delta-9 desaturase): SCD5 (116489073), SCD (116491201).
Linoleoyl-CoA => gamma-Linolenoyl-CoA. Linoleoyl-CoA + 2 Ferrocytochrome b5 + Oxygen + 2 H+ <=> gamma-Linolenoyl-CoA + 2 Ferricytochrome b5 + 2 H2O (R03814, EC 1.14.19.3). Catalysed by acyl-CoA 6-desaturase (Delta-6 desaturase): FADS2 (116489695).
(9Z,12Z,15Z)-Octadecatrienoyl-CoA => (6Z,9Z,12Z,15Z)-Octadecatetraenoyl-CoA. (9Z,12Z,15Z)-Octadecatrienoyl-CoA + 2 Ferrocytochrome b5 + Oxygen + 2 H+ <=> (6Z,9Z,12Z,15Z)-Octadecatetraenoyl-CoA + 2 Ferricytochrome b5 + 2 H2O (R07933, EC 1.14.19.3). Catalysed by acyl-CoA 6-desaturase (Delta-6 desaturase): FADS2.
Oleoyl-CoA => (6Z,9Z)-Octadecadienoyl-CoA. Oleoyl-CoA + 2 Ferrocytochrome b5 + Oxygen + 2 H+ <=> (6Z,9Z)-Octadecadienoyl-CoA + 2 Ferricytochrome b5 + 2 H2O (R12167, EC 1.14.19.3). Catalysed by acyl-CoA 6-desaturase (Delta-6 desaturase): FADS2.
L-Palmitoylcarnitine => Palmitoyl-CoA. Palmitoyl-CoA + L-Carnitine <=> CoA + L-Palmitoylcarnitine (R01923, EC 2.3.1.21). Catalysed by carnitine O-palmitoyltransferase 1, liver isoform: CPT1A (116489430); carnitine O-palmitoyltransferase 2: CPT2 (116491766).
(9Z,12Z,15Z,18Z,21Z)-Tetracosapentaenoyl-CoA => (6Z,9Z,12Z,15Z,18Z,21Z)-Tetracosahexaenoyl-CoA. (9Z,12Z,15Z,18Z,21Z)-Tetracosapentaenoyl-CoA + 2 Ferrocytochrome b5 + Oxygen + 2 H+ <=> (6Z,9Z,12Z,15Z,18Z,21Z)-Tetracosahexaenoyl-CoA + 2 Ferricytochrome b5 + 2 H2O (R11110, EC 1.14.19.3). Catalysed by acyl-CoA 6-desaturase (Delta-6 desaturase): FADS2.
(9Z,12Z,15Z,18Z)-Tetracosatetraenoyl-CoA => (6Z,9Z,12Z,15Z,18Z)-Tetracosapentaenoyl-CoA. (9Z,12Z,15Z,18Z)-Tetracosatetraenoyl-CoA + 2 Ferrocytochrome b5 + Oxygen + 2 H+ <=> (6Z,9Z,12Z,15Z,18Z)-Tetracosapentaenoyl-CoA + 2 Ferricytochrome b5 + 2 H2O (R11111, EC 1.14.19.3). Catalysed by acyl-CoA 6-desaturase (Delta-6 desaturase): FADS2.
Icosenoyl-CoA => (8Z,11Z)-Icosadienoyl-CoA. Icosenoyl-CoA + 2 Ferrocytochrome b5 + Oxygen + 2 H+ <=> (8Z,11Z)-Icosadienoyl-CoA + 2 Ferricytochrome b5 + 2 H2O (R12168, EC 1.14.19.3). Catalysed by acyl-CoA 6-desaturase (Delta-6 desaturase): FADS2.
(8Z,11Z)-Icosadienoyl-CoA => (5Z,8Z,11Z)-Icosatrienoyl-CoA. (8Z,11Z)-Icosadienoyl-CoA + 2 Ferrocytochrome b5 + Oxygen + 2 H+ <=> (5Z,8Z,11Z)-Icosatrienoyl-CoA + 2 Ferricytochrome b5 + 2 H2O (R12169, EC 1.14.19.44). Catalysed by acyl-CoA (8-3)-desaturase (Delta-5 desaturase): 116489595, FADS1 (116489696), 116490009.
(11Z,14Z,17Z)-Icosatrienoyl-CoA => (8Z,11Z,14Z,17Z)-Icosatetraenoyl-CoA. (11Z,14Z,17Z)-Icosatrienoyl-CoA + 2 Ferrocytochrome b5 + Oxygen + 2 H+ <=> (8Z,11Z,14Z,17Z)-Icosatetraenoyl-CoA + 2 Ferricytochrome b5 + 2 H2O (R12170, EC 1.14.19.3). Catalysed by acyl-CoA 6-desaturase (Delta-6 desaturase): FADS2.
(8Z,11Z,14Z,17Z)-Icosatetraenoyl-CoA => (5Z,8Z,11Z,14Z,17Z)-Icosapentaenoyl-CoA. (8Z,11Z,14Z,17Z)-Icosatetraenoyl-CoA + 2 Ferrocytochrome b5 + Oxygen + 2 H+ <=> (5Z,8Z,11Z,14Z,17Z)-Icosapentaenoyl-CoA + 2 Ferricytochrome b5 + 2 H2O (R11060, EC 1.14.19.44). Catalysed by acyl-CoA (8-3)-desaturase (Delta-5 desaturase): 116489595, FADS1, 116490009.
(11Z,14Z)-Icosadienoyl-CoA => 8,11,14-Eicosatrienoyl-CoA. (11Z,14Z)-Icosadienoyl-CoA + 2 Ferrocytochrome b5 + Oxygen + 2 H+ <=> 8,11,14-Eicosatrienoyl-CoA + 2 Ferricytochrome b5 + 2 H2O (R12171, EC 1.14.19.3). Catalysed by acyl-CoA 6-desaturase (Delta-6 desaturase): FADS2.
8,11,14-Eicosatrienoyl-CoA => Arachidonyl-CoA. 8,11,14-Eicosatrienoyl-CoA + 2 Ferrocytochrome b5 + Oxygen + 2 H+ <=> Arachidonyl-CoA + 2 Ferricytochrome b5 + 2 H2O (R11059, EC 1.14.19.44). Catalysed by acyl-CoA (8-3)-desaturase (Delta-5 desaturase): 116489595, FADS1, 116490009.
Malonate => Malonyl-CoA. ATP + Malonate + CoA <=> AMP + Diphosphate + Malonyl-CoA (R12300, EC 6.2.1.76, 6.2.1.-). Catalysed by malonyl-CoA/methylmalonyl-CoA synthetase: ACSF3 (116493804).

Other genes on the map:
ELOVL2 (116485466): elongation of very long chain fatty acids protein 2 [K10205; EC 2.3.1.199]
ELOVL5 (116488238): elongation of very long chain fatty acids protein 5 [K10244; EC 2.3.1.199]
ELOVL1 (116492093): elongation of very long chain fatty acids protein 1 [K10247; EC 2.3.1.199]
ELOVL4 (116487244): elongation of very long chain fatty acids protein 4 isoform X1 [K10249; EC 2.3.1.199]
116491627: elongation of very long chain fatty acids protein 4-like isoform X1 [K10249; EC 2.3.1.199]
ELOVL7 (116500565): elongation of very long chain fatty acids protein 7 [K10250; EC 2.3.1.199]

This pathway is Fatty acid metabolism - Aythya fuligula (tufted duck).
KEGG pathway aful01212

Modules complete in this genome:
beta-Oxidation, acyl-CoA synthesis (M00086)
Fatty acid elongation in endoplasmic reticulum (M00415)
Fatty acid biosynthesis, initiation (M00082)
Fatty acid biosynthesis, elongation (M00083)
Fatty acid elongation in mitochondria (M00085)
beta-Oxidation (M00087)
beta-Oxidation, peroxisome, VLCFA (M00861)
